One subsystem of EMBL GEMs Chlorobium phaeobacteroides BS1, a genome-scale metabolic model of Chlorobium phaeobacteroides BS1: 7 reactions and 12 genes.
The model file names no subsystems; reactions are grouped by the subsystem or pathway that their identifiers have in BiGG, VMH, KEGG or MetaCyc, so a group may be only a fragment of its pathway.

reaction | equation | compartment | EC | gene rule | PMID
Alanyl aminopeptidase (cys-gly) | Cys-Gly + H2O -> L-Cysteine + Glycine | cytosol | 3.4.13.18 | WP_012474799.1 or WP_012474820.1 | -
Sulfate adenyltransferase | ATP + GTP + H2O + Sulfate -> Adenosine 5'-phosphosulfate + GDP + Phosphate + Diphosphate | cytosol | 2.7.7.4 | WP_012475665.1 | -
Adenylyl-sulfate kinase | Adenosine 5'-phosphosulfate + ATP -> ADP + H+ + 3'-Phosphoadenylyl sulfate | cytosol | 2.7.1.25 | WP_012475355.1 | -
Phosphoadenylyl-sulfate reductase (thioredoxin) | 3'-Phosphoadenylyl sulfate + Reduced thioredoxin -> 2 H+ + Adenosine 3',5'-bisphosphate + Sulfite + Oxidized thioredoxin | cytosol | 1.8.4.8 | WP_012474626.1 or WP_012474874.1 | -
3',5'-bisphosphate nucleotidase | H2O + Adenosine 3',5'-bisphosphate -> AMP + Phosphate | cytosol | 3.1.3.7 | WP_012475292.1 or WP_012475418.1 | -
Serine O-acetyltransferase | Acetyl-CoA + L-Serine <-> O-Acetyl-L-serine + Coenzyme A | cytosol | 2.3.1.30 | WP_012474354.1 | -
Cysteine synthase | O-Acetyl-L-serine + Hydrogen sulfide -> Acetate + L-Cysteine + H+ | cytosol | 2.5.1.65 | WP_012474091.1 or WP_012475601.1 or WP_041471291.1 | -

Genes: WP_012475355.1, WP_012474799.1, WP_012474820.1, WP_012475292.1, WP_012475418.1, WP_012474091.1, WP_012475601.1, WP_041471291.1, WP_012474626.1, WP_012474874.1, WP_012475665.1, WP_012474354.1

Subsystem: Cysteine Metabolism